Porphyrin and chlorophyll metabolism in Campylobacter jejuni subsp. jejuni M129
Subsystem of 1349827.3 (emmamglass/PATHGENN), a genome-scale metabolic model of Campylobacter jejuni subsp. jejuni M129. It holds 13 reactions and 17 genes.
The model file names no subsystems; reactions are grouped by the subsystem or pathway that their identifiers have in BiGG, VMH, KEGG or MetaCyc, so a group may be only a fragment of its pathway.
The model names genes by KEGG entries, such as msd:MYSTI_00116. These are probably homologs, not this organism's own genes.

- 4 Fe2+ + O2 + 4 H+ <-> 4 fe3 + 2 H2O in the cytosol. Ferroxidase, Iron Ii:Oxygen Oxidoreductase (EC 1.16.3.1), encoded by msd:MYSTI_00116 or saci:Sinac_7157.
- Cobalt-precorrin 5B + S-Adenosyl-L-methionine <-> Cobalt-precorrin 6 + S-Adenosyl-homocysteine + H+ in the cytosol. S-Adenosyl-L-Methionine:Cobalt-Precorrin-5B (C1)-Methyltransferase (EC 2.1.1.195), encoded by fpr:FP2_02770 or pth:PTH_0951 or fpa:FPR_29210.
- Precorrin 4 + S-Adenosyl-L-methionine <-> Precorrin 5 + S-Adenosyl-homocysteine + H+ in the cytosol. S-adenosyl-L-methionine:precorrin-4 C11 methyltransferase (EC 2.1.1.133), encoded by tme:Tmel_0702.
- Cobalt-precorrin 4 + S-Adenosyl-L-methionine <-> Cobalt-precorrin 5 + S-Adenosyl-homocysteine in the cytosol. Precorrin-4 C11-Methyltransferase (EC 2.1.1.133), encoded by tme:Tmel_0702.
- UroporphyrinogenI + 4 H+ -> CoproporphyrinogenI + 4 CO2 in the cytosol. RXN-10642 (EC 4.1.1.37), encoded by cjs:CJS3_1288.
- Protoporphyrin + Fe2+ <-> Heme + 2 H+ in the cytosol. FCLT (EC 4.99.1.1), encoded by cjl:PJ17_02445.
- L-Glutamate1-semialdehyde <-> 5-Aminolevulinate in the cytosol. (S)-4-Amino-5-oxopentanoate 4,5-aminomutase (EC 5.4.3.8), encoded by cjs:CJS3_0897.
- 2 5-Aminolevulinate -> Porphobilinogen + 2 H2O + H+ in the cytosol. 5-Aminolevulinate hydro-lyase(adding 5-aminolevulinate and (EC 4.2.1.24), encoded by cjl:PJ17_04855.
- H2O + 4 Porphobilinogen -> Hydroxymethylbilane + 4 NH3 in the cytosol. (4-[2-carboxyethyl]-3-[carboxymethyl]pyrrol-2-yl)methyltransferase (hydrolysing) (EC 2.5.1.61, 4.3.1.8), encoded by cjl:PJ17_02640.
- Hydroxymethylbilane <-> H2O + UroporphyrinogenIII in the cytosol. Hydroxymethylbilane hydro-lyase(cyclizing) (EC 4.2.1.75), encoded by cjl:PJ17_05545.
- UroporphyrinogenIII + 4 H+ -> CoproporphyrinogenIII + 4 CO2 in the cytosol. Uroporphyrinogen Iii Decarboxylase (EC 4.1.1.37), encoded by cjs:CJS3_1288.
- 2 S-Adenosyl-L-methionine + CoproporphyrinogenIII <-> ProtoporphyrinogenIX + 2 5'-Deoxyadenosine + 2 CO2 + 2 L-Methionine in the cytosol. Coproporphyrinogen-Iii:S-Adenosyl-L-Methionine Oxidoreductase(Decarboxylating) (EC 1.3.98.3, 1.3.99.22), encoded by ccf:YSQ_02505 or cjl:PJ17_04840 or ckl:CKL_0899 or ccoh:SAMEA4530647_0698.
- Co2+ + Sirohydrochlorin <-> Cobalt-precorrin 2 + 2 H+ in the cytosol. Anaerobic Cobalt Chelatase (EC 4.99.1.3), encoded by kal:KALB_1452.